Geraniol degradation in Streptococcus agalactiae CCUG 45061
Subsystem of AGORA2 Streptococcus agalactiae CCUG 45061, a genome-scale metabolic model of Streptococcus agalactiae CCUG 45061, version 2.01. It holds 3 reactions and 5 genes.

1. geranial:NAD+ oxidoreductase (GRNLOR)
   H2O + NAD+ + trans-Citral <-> Geranic acid + 2 H+ + NADH  (cytosol)
   Genes: SAG0075_RS117635 or WP_000542446.1

2. 3-hydroxy-5-methylhex-4-enoyl-CoA:NAD+ oxidoreductase (HMHOR)
   3-Hydroxy-5-methylhex-4-enoyl-CoA + NAD+ <-> 5-Methyl-3-oxo-4-hexenoyl-CoA + H+ + NADH  (cytosol)
   Genes: SAG0075_RS119750

3. 3-hydroxy-3-(4-methylpent-3-en-1-yl)glutaryl-CoA acetate-lyase (HMPGCOAAL)
   3-Hydroxy-3-(4-methylpent-3-en-1-yl)glutaryl-CoA <-> 7-Methyl-3-oxo-6-octenoyl-CoA + Acetate  (cytosol)
   Genes: SAG0075_RS116095 or WP_000654092.1

Genes: SAG0075_RS117635, WP_000542446.1, SAG0075_RS119750, SAG0075_RS116095, WP_000654092.1